Starch and sucrose metabolism in an organism or community that the file does not name
Subsystem of model (segrelab/GEM-atcc27126), a genome-scale metabolic model of an organism or community that the file does not name. It holds 8 reactions and 7 genes.
The model file names no subsystems; reactions are grouped by the subsystem or pathway that their identifiers have in BiGG, VMH, KEGG or MetaCyc, so a group may be only a fragment of its pathway.

reaction | equation | compartment | EC | gene rule | PMID
rxn00022_c0: maltose glucohydrolase | H2O + Maltose -> 2 D-Glucose | cytosol | 3.2.1.20 | MASE_RS13335 | -
rxn08127_c0: Amylomaltase (maltotetraose) | Maltose + Maltotetraose <-> D-Glucose + Maltopentaose | cytosol | 4.2.1.131, 2.4.1.8, 2.4.1.25, 3.2.1.20 | MASE_RS11140 | -
rxn08128_c0: Amylomaltase (maltopentaose) | Maltose + Maltopentaose <-> D-Glucose + Maltohexaose | cytosol | 4.2.1.131, 2.4.1.8, 2.4.1.25, 3.2.1.20 | MASE_RS11140 | -
rxn08126_c0: Amylomaltase (maltotriose) | Maltose + Amylotriose <-> D-Glucose + Maltotetraose | cytosol | 4.2.1.131, 2.4.1.8, 2.4.1.25, 3.2.1.20 | MASE_RS11140 | -
rxn00007_c0: alpha,alpha-Trehalose glucohydrolase | H2O + TRHL <-> 2 D-Glucose | cytosol | 3.2.1.28 | MASE_RS01275 | -
rxn00222_c0: cellobiose glucohydrolase | H2O + CELB -> 2 D-Glucose | cytosol | 3.2.1.21, 3.2.1.74 | MASE_RS18070 and MASE_RS19635 | -
rxn00577_c0: sucrose:phosphate alpha-D-glucosyltransferase | Phosphate + Sucrose <-> D-Fructose + Glucose-1-phosphate | cytosol | 2.4.1.7 | MASE_RS11560 | -
rxn00695_c0: ATP:alpha-D-glucose-1-phosphate adenylyltransferase | ATP + Glucose-1-phosphate -> PPi + ADPglucose | cytosol | 2.7.7.27 | MASE_RS07580 | -

Genes: MASE_RS13335, MASE_RS11140, MASE_RS07580, MASE_RS18070, MASE_RS19635, MASE_RS01275, MASE_RS11560